Valine, leucine and isoleucine biosynthesis in Streptococcus parasanguinis ATCC 15912
Subsystem of KBase model GCF_000164675.2, a genome-scale metabolic model of Streptococcus parasanguinis ATCC 15912. It holds 8 reactions and 6 genes.
The model file names no subsystems; reactions are grouped by the subsystem or pathway that their identifiers have in BiGG, VMH, KEGG or MetaCyc, so a group may be only a fragment of its pathway.

1. acetyl-CoA:3-methyl-2-oxobutanoate C-acetyltransferase (thioester-hydrolysing, carboxymethyl-forming) (rxn00902_c0), EC 2.3.3.13, 4.1.3.12
   H2O + Acetyl-CoA + 3-Methyl-2-oxobutanoate -> CoA + H+ + 2-Isopropylmalate  (cytosol)
   Genes: HMPREF0833_RS02160

2. 2-Isopropylmalate hydro-lyase (rxn02789_c0), EC 4.2.1.33
   2-Isopropylmalate <-> H2O + 2-Isopropylmaleate  (cytosol)
   Genes: leuD [HMPREF0833_RS02180] or leuC [HMPREF0833_RS02175] or (leuD [HMPREF0833_RS02180] and leuC [HMPREF0833_RS02175])

3. 3-Isopropylmalate hydro-lyase (rxn02811_c0), EC 4.2.1.33
   3-Isopropylmalate <-> H2O + 2-Isopropylmaleate  (cytosol)
   Genes: leuD [HMPREF0833_RS02180] or leuC [HMPREF0833_RS02175] or (leuD [HMPREF0833_RS02180] and leuC [HMPREF0833_RS02175])

4. (S)-2-Aceto-2-hydroxybutanoate:NADP+ oxidoreductase (isomerizing) (rxn03436_c0), EC 1.1.1.86, 5.4.99.3
   2-Aceto-2-hydroxybutanoate <-> (R)-3-Hydroxy-3-methyl-2-oxopentanoate  (cytosol)
   Genes: ilvC [HMPREF0833_RS09600]

5. (R)-2,3-Dihydroxy-3-methylpentanoate:NADP+ oxidoreductase (isomerizing) (rxn03435_c0), EC 1.1.1.86
   NADP + 2,3-Dihydroxy-3-methylvalerate <-> NADPH + H+ + (R)-3-Hydroxy-3-methyl-2-oxopentanoate  (cytosol)
   Genes: ilvC [HMPREF0833_RS09600]

6. 3-Isopropylmalate:NAD+ oxidoreductase (rxn03062_c0), EC 1.1.1.85
   NAD + 3-Isopropylmalate <-> NADH + H+ + 2-isopropyl-3-oxosuccinate  (cytosol)
   Genes: leuB [HMPREF0833_RS02165]

7. (R)-2,3-Dihydroxy-3-methylpentanoate hydro-lyase (rxn03437_c0), EC 4.2.1.9
   2,3-Dihydroxy-3-methylvalerate -> H2O + 3MOP  (cytosol)
   Genes: ilvD [HMPREF0833_RS07780] and ilvD [HMPREF0833_RS02470]

8. (R)-2,3-Dihydroxy-3-methylbutanoate:NADP+ oxidoreductase (isomerizing) (rxn03068_c0), EC 1.1.1.86
   NADP + 2,3-Dihydroxy-isovalerate <-> NADPH + H+ + 2-Oxo-3-hydroxyisovalerate  (cytosol)
   Genes: ilvC [HMPREF0833_RS09600]